SRR9274688.asm1 (Gibbons-Lab/2021_microbiome_course_data): NAD Metabolism
Organism: an organism or community that the file does not name
5 reactions and 3 genes.
The model file names no subsystems; reactions are grouped by the subsystem or pathway that their identifiers have in BiGG, VMH, KEGG or MetaCyc, so a group may be only a fragment of its pathway.

reaction | equation | compartment | EC | gene rule | PMID
Nicotinate-mononucleotide adenylyltransferase | ATP + Deamino-NAD+ + L-Glutamine + H2O → AMP + L-Glutamate + H+ + NAD+ + Diphosphate | cytosol | 6.3.5.1 | k141_105_30 | -
Nicotinamide ribonucleotide phosphohydrolase | H2O + NMN → Phosphate + N Ribosylnicotinamide | cytosol | 3.1.3.-, 3.1.3.5 | k141_219_15 | -
Purine nucleoside phosphorylase | Phosphate + N Ribosylnicotinamide ⇌ H+ + Nicotinamide + Alpha-D-Ribose 1-phosphate | cytosol | 2.4.2.1 | k141_74_15 | -
Nucleotide phosphatase | H+ + Nicotinate + Alpha-D-Ribose 1-phosphate → Nicotinate D-ribonucleoside + Phosphate | cytosol | 2.4.2.1 | k141_74_15 | -
5'-nucleotidase | H2O + Nicotinate D-ribonucleotide → Nicotinate D-ribonucleoside + Phosphate | cytosol | 3.1.3.-, 3.1.3.5 | k141_219_15 | -

Genes: k141_105_30, k141_219_15, k141_74_15